Generated by homology with MetaCyc database (JunGeng/Microbiota-D3): guanosine ribonucleotides de novo biosynthesis
Organism: an organism or community that the file does not name
4 reactions and 4 genes.

- IMP + NAD+ + H2O ⇌ NADH + H+ + XMP in the system. IMP dehydrogenase;inosine-5'-monophosphate dehydrogenase;inosine 5'-monophosphate dehydrogenase (EC 1.1.1.205), encoded by WP_003529306.1.
- ATP + L-glutamine + H2O + XMP → AMP + L-glutamate + GMP + diphosphate + 2 H+ in the system. GMP synthase;xanthosine-5'-phosphate:L-glutamine amido-ligase (AMP-forming) (EC 6.3.5.2), encoded by WP_003532956.1.
- ATP + GMP ⇌ ADP + GDP in the system. GMP kinase;guanylate kinase (EC 2.7.4.8), encoded by WP_003531293.1.
- ATP + GDP → ADP + GTP in the system. GDP kinase (EC 2.7.4.6), encoded by WP_003528804.1.